Cardiolipin Biosynthesis CL(14:0/16:1(9Z)/16:1(11Z)/18:0) (SMP0008290, PW009148)

Organism: Saccharomyces cerevisiae
Category: Metabolite Pathway / Metabolic

Summary:
The biosynthesis of cardiolipin (CL) begins in the endoplasmic reticulum. Glycerone phosphate interacts with an NADPH resulting in the release of NADP and glycerol 3-phosphate. Glycerol 3-phosphate reacts with glycerol-3-phosphate O-acyltransferase resulting in the release of 1-acyl-sn-glycerol 3-phosphate (lysophosphatidic acid or LysoPA). The resulting compound reacts with an acyl-CoA via lysophosphatidate acyltransferase, resulting in the release of a phosphatidic acid (PA or 1,2-diacyl-sn-glycerol 3-phosphate). Phosphatidic acid is transported to the mitochondrial outer membrane. Once in, it gets transported into the mitochondrial inner membrane. The phosphatidic acid reacts with cytidine triphosphate through a phosphatidate cytidyltransferase resulting in the release of a CDP-diacylglycerol (CDP-DG). The resulting compound reacts with a glycerol 3-phosphate through a CDP-diacylglycerol-glycerol-3-phosphate 3-phosphatidyltransferase resulting in the release of cytidine monophosphate and phosphatidylglycerophosphate (PGP). PGP reacts with phosphatidylglycerophosphatase GEP4 resulting in the release of phosphatidylglycerol (PG). PG reacts with a CDP-DG through a cardiolipin synthase resulting in the release of CL and cytidine monophosphate. Cardiolipin remodelling begins with the removal of an acyl chain to form 1-monolysocardiolipin (1-MLCL) via the lipase Cld1p. This is followed by the enzyme Taz1p transferring an acyl chain from a phospholipid (e.g. phosphatidylcholine) to reform cardiolipin.

Steps:
1. Hydrogen Ion + Glycerone phosphate + NADPH => NADP + Glycerol 3-phosphate
2. (2E)-Hexadecenoyl-CoA + Glycerol 3-phosphate => Coenzyme A + 1-palmitoylglycerol 3-phosphate; catalyst: Glycerol-3-phosphate O-acyltransferase (GPT2, SCT1)
3. Palmityl-CoA + 1-palmitoylglycerol 3-phosphate => Coenzyme A + PA(14:0/16:1(9Z)); catalyst: oleoyl-CoA: lysophosphatidate acyltransferase (LOA1, ALE1, TGL4, SLC1, TGL5)
4. Transport: PA(14:0/16:1(9Z)) [Mitochondrial Outer Membrane] => PA(14:0/16:1(9Z)) [Inner Membrane]; transporter: Ups1/Mdm35p heterodimer (UPS1, MDM35)
5. Transport: PA(14:0/16:1(9Z)) [Endoplasmic Reticulum] => PA(14:0/16:1(9Z)) [Mitochondrial Outer Membrane]; transporter: ERMES COMPLEX (MMM1, MDM12, MDM10, MDM34)
6. Cytidine triphosphate + Hydrogen Ion + PA(14:0/16:1(9Z)) => CDP-DG(14:0/16:1(9Z)) + Pyrophosphate; catalyst: Phosphatidate cytidylyltransferase (CDS1, TAM41); EC 2.7.7.41
7. CDP-DG(14:0/16:1(9Z)) + Glycerol 3-phosphate => Cytidine monophosphate + PGP(14:0/16:1(9Z)) + Hydrogen Ion; catalyst: CDP-diacylglycerol--glycerol-3-phosphate 3-phosphatidyltransferase (PGS1); EC 2.7.8.5
8. Water + PGP(14:0/16:1(9Z)) => PG(14:0/16:1(9Z)) + Phosphate; catalyst: Phosphatidylglycerophosphatase GEP4, mitochondrial (GEP4); EC 3.1.3.27
9. CDP-DG(16:1(11Z)/18:0) + PG(14:0/16:1(9Z)) => Cytidine monophosphate + Hydrogen Ion + CL(14:0/16:1(9Z)/16:1(11Z)/18:0); catalyst: Cardiolipin synthase (CMP-forming) (CRD1); EC 2.7.8.41
10. CL(14:0/16:1(9Z)/16:1(11Z)/18:0) => CL(14:0/16:1(9Z)/16:1(11Z)/18:0) (the change is not specified)
11. CL(14:0/16:1(9Z)/16:1(11Z)/18:0) => 1-MLCL(0:0/16:0/16:0/16:0); catalyst: lipase Cldp1 (CENPK1137D_3078)
12. 1-MLCL(0:0/16:0/16:0/16:0) => 2-MLCL(16:0/16:0/16:0/0:0)
13. 2-MLCL(16:0/16:0/16:0/0:0) => 2-MLCL(16:0/16:0/16:0/0:0) (the change is not specified)
14. 2-MLCL(16:0/16:0/16:0/0:0) => CL(14:0/16:1(9Z)/16:1(11Z)/18:0); catalyst: transacylase Taz1p (CENPK1137D_1833)

Proteins:
Glycerol-3-phosphate O-acyltransferase 2 (GPT2, P36148); Glycerol-3-phosphate O-acyltransferase 1 (SCT1, P32784); acyl-CoA:lyso-phospholipid acyltransferase (ALE1, Q08548); Probable 1-acyl-sn-glycerol-3-phosphate acyltransferase (SLC1, P33333); Lipase 4 (TGL4, P36165); Lysophosphatidic acid:oleoyl-CoA acyltransferase 1 (LOA1, Q06508); Lipase 5 (TGL5, Q12043); CDP-diacylglycerol--glycerol-3-phosphate 3-phosphatidyltransferase (PGS1, P25578); Phosphatidate cytidylyltransferase, mitochondrial (TAM41, P53230); Phosphatidylglycerophosphatase GEP4, mitochondrial (GEP4, P38812); Protein UPS1, mitochondrial (UPS1, Q05776); Mitochondrial distribution and morphology protein 34 (MDM34, P53083); Phosphatidate cytidylyltransferase (CDS1, P38221); Mitochondrial distribution and morphology protein 35 (MDM35, O60200); Maintenance of mitochondrial morphology protein 1 (MMM1, P41800); Mitochondrial distribution and morphology protein 10 (MDM10, P18409); Mitochondrial distribution and morphology protein 12 (MDM12, Q92328); Cardiolipin synthase (CMP-forming) (CRD1, Q07560); lipase Cldp1 (CENPK1137D_3078, N1P9W4); transacylase Taz1p (CENPK1137D_1833, N1NWI7)

Metabolites:
(2E)-Hexadecenoyl-CoA; 1-MLCL(0:0/16:0/16:0/16:0); 1-palmitoylglycerol 3-phosphate; 2-MLCL(16:0/16:0/16:0/0:0); CDP-DG(14:0/16:1(9Z)); CDP-DG(16:1(11Z)/18:0); CL(14:0/16:1(9Z)/16:1(11Z)/18:0); Coenzyme A; Cytidine monophosphate; Cytidine triphosphate; Glycerol 3-phosphate; Glycerone phosphate; Hydrogen Ion; NADP; NADPH; PA(14:0/16:1(9Z)); PG(14:0/16:1(9Z)); PGP(14:0/16:1(9Z)); Palmityl-CoA; Phosphate; Pyrophosphate; Water

References:
PMID 8196651, PMID 7961476, PMID 15210723, PMID 7476212, PMID 8789261, PMID 9169874, PMID 11544256, PMID 8196765, PMID 24374639, PMID 7608137, PMID 1332308, PMID 8972579, PMID 8203164